774.13 (emmamglass/PATHGENN): Histidine metabolism
Organism: Bartonella bacilliformis
3 reactions and 2 genes.
The model file names no subsystems; reactions are grouped by the subsystem or pathway that their identifiers have in BiGG, VMH, KEGG or MetaCyc, so a group may be only a fragment of its pathway.
Gene identifiers with a prefix, such as bbk:BARBAKC583_0289, appear to be sequence matches in KEGG and can belong to other species.

reaction | equation | compartment | EC | gene rule | PMID
rxn32516_c: Imidazole acetaldehyde:NAD+ oxidoreductase | Imidazole acetaldehyde + H2O + NAD ⇌ 4-Imidazoleacetate + NADH + 2 H+ | cytosol | 1.2.1.3 | bbk:BARBAKC583_0289 | -
rxn19898_c: Phosphoribosyl-Atp Pyrophosphatase | Phosphoribosyl-ATP + H2O → Phosphoribosyl-AMP + PPi + 2 H+ | cytosol | 3.6.1.31 | vff:VITFI_CDS0187 | -
rxn30697_c: 1-(5-phospho-D-ribosyl)-AMP 1,6-hydrolase | H2O + Phosphoribosyl-AMP ⇌ phosphoribosylformiminoaicar-phosphate | cytosol | 3.5.4.19 | vff:VITFI_CDS0187 | -